Bifidobacterium longum DJO10A (maitevs/proyecto_redes): Drug metabolism
Organism: Bifidobacterium longum DJO10A
172 reactions and 4 genes.
The model file names no subsystems; reactions are grouped by the subsystem or pathway that their identifiers have in BiGG, VMH, KEGG or MetaCyc, so a group may be only a fragment of its pathway.

1. Clonazepam Microbiota nitroreduction
   Clonazepam + 3 H+ + 3 NADPH ⇌ 7-Aminoclonazepam + 2 H2O + 3 NADP+  (cytosol)
   Genes: 205913_11_1266_peg

2. Nitrazepam Microbiota nitroreduction
   3 H+ + 3 NADPH + Nitrazepam, Benzalin, Neozepam ⇌ 7-Amino Nitrozepam + 2 H2O + 3 NADP+  (cytosol)
   Genes: 205913_11_1266_peg

3. B-Galactosidase (Lactulose), Extracellular
   H2O + Lactulose → D-Fructose + D-Galactose  (extracellular)
   Genes: 205913_11_1819_8_peg

4. Cytosine Deaminase (5-Fluorocytosine)
   5-Fluorocytosine + H2O + H+ → 5-Fluorouracil + Ammonium  (cytosol)
   Genes: 205913_11_1584_peg

5. 1-hydroxy S-ibuprofen beta-glucuronidase
   1-hydroxy-S-ibuprofen-glucuronide + H2O → 1-hydroxy-S-ibuprofen + D-glucuronate + H+  (cytosol)
   Genes: 205913_11_408_56_peg

6. 1-OH-midazolam-glucuronide beta-glucuronidase
   1-OH-midazolam-glucuronide + H2O → 1-OH-midazolam + D-glucuronate  (cytosol)
   Genes: 205913_11_408_56_peg

7. 2-hydroxy-atorvastatin-acyl-glucuronide beta-glucuronidase
   2-hydroxy-atorvastatin-acyl-glucuronide + H2O → 2-hydroxy-atorvastatin acid / ortho-hydroxy-atorvastatin acid + D-glucuronate + H+  (cytosol)
   Genes: 205913_11_408_56_peg

8. 2-hydroxy-atorvastatin-lactone-glucuronide beta-glucuronidase
   2-hydroxy-atorvastatin-lactone-glucuronide + H2O → 2-hydroxy-atorvastatin-lactone / ortho-hydroxy-atorvastatin lactone + D-glucuronate  (cytosol)
   Genes: 205913_11_408_56_peg

9. 2-hydroxy-S-ibuprofen beta-glucuronidase
   2-hydroxy-S-ibuprofen-glucuronide + H2O → 2-hydroxy-S-ibuprofen + D-glucuronate + H+  (cytosol)
   Genes: 205913_11_408_56_peg

10. 2-Hydroxy Carbamazepine Glucuronide beta-glucuronidase
   2-Hydroxy Carbamazepine Glucuronide + H2O → 2-Hydroxycarbamazepine + D-glucuronate  (cytosol)
   Genes: 205913_11_408_56_peg

11. 2-Hydroxymetronidazole Glucuronide beta-glucuronidase
   2-Hydroxymetronidazole Glucuronide + H2O → 2-Hydroxymetronidazole + D-glucuronate  (cytosol)
   Genes: 205913_11_408_56_peg

12. 3-hydroxy S-ibuprofen beta-glucuronidase
   3-hydroxy-S-ibuprofen-glucuronide + H2O → 3-hydroxy-S-ibuprofen + D-glucuronate + H+  (cytosol)
   Genes: 205913_11_408_56_peg

13. 3-Hydroxy Carbamazepine Glucuronide beta-glucuronidase
   3-Hydroxy Carbamazepine Glucuronide + H2O → 3-Hydroxycarbamazepine + D-glucuronate  (cytosol)
   Genes: 205913_11_408_56_peg

14. 3-Hydroxydesloratadine Glucuronide beta-glucuronidase
   3-Hydroxydesloratadine Glucuronide + H2O → 3-Hydroxydesloratadine + D-glucuronate  (cytosol)
   Genes: 205913_11_408_56_peg

15. 3-Hydroxy N-Desethylamiodarone Glucuronide (3-Hydroxy_MDEA_Glc) (M15) beta-glucuronidase
   3-Hydroxy-N-desethylamiodarone Glucuronide (3-Hydroxy-MDEA-Glc) (M15) + H2O → 3-Hydroxy-N-desethylamiodarone (3-Hydroxy-MDEA) (M8) + D-glucuronate  (cytosol)
   Genes: 205913_11_408_56_peg

16. 3-Hydroxymorphinan O-Glucuronide beta-glucuronidase
   3-Hydroxymorphinan O-Glucuronide + H2O → 3-Hydroxymorphinan + D-glucuronate  (cytosol)
   Genes: 205913_11_408_56_peg

17. 4-Dehydroxytempol 1-O-Glucuronide beta-glucuronidase
   H2O + 4-Dehydroxytempol 1-O-Glucuronide → D-glucuronate + 4-Dehydroxytempol  (cytosol)
   Genes: 205913_11_408_56_peg

18. 4-OH-midazolam-glucuronide beta-glucuronidase
   4-OH-midazolam-glucuronide + H2O → 4-OH-midazolam + D-glucuronate  (cytosol)
   Genes: 205913_11_408_56_peg

19. 4-Hydroxydiclofenac Glucuronide beta-glucuronidase
   H2O + 4-Hydroxydiclofenac Glucuronide → D-glucuronate + 4-Hydroxydiclofenac  (cytosol)
   Genes: 205913_11_408_56_peg

20. 4-Hydroxybenzyl Ketoprofen Glucuronide beta-glucuronidase
   H2O + 4-Hydroxybenzyl Ketoprofen Glucuronide → D-glucuronate + 4-Hydroxybenzyl Ketoprofen  (cytosol)
   Genes: 205913_11_408_56_peg

21. 4-Hydroxy Levamisole Glucuronide beta-glucuronidase
   4-Hydroxy Levamisole Glucuronide + H2O → 4-Hydroxy Levamisole (M1) + D-glucuronate  (cytosol)
   Genes: 205913_11_408_56_peg

22. 4-Hydroxymethamphetamine Glucuronide beta-glucuronidase
   H2O + 4-Hydroxymethamphetamine Glucuronide → D-glucuronate + 4-Hydroxymethamphetamine  (cytosol)
   Genes: 205913_11_408_56_peg

23. 4-Hydroxypropranolol Glucuronide beta-glucuronidase
   4-Hydroxypropranolol Glucuronide + H2O → 4-Hydroxypropanolol + D-glucuronate  (cytosol)
   Genes: 205913_11_408_56_peg

24. 4-Hydroxy Triazolam Glucuronide beta-glucuronidase
   4-Hydroxy Triazolam Glucuronide + H2O → 4-Hydroxytriazolam + D-glucuronate  (cytosol)
   Genes: 205913_11_408_56_peg

25. 4-Hydroxyvoriconazole Glucuronide beta-glucuronidase
   H2O + 4-Hydroxyvoriconazole Glucuronide → D-glucuronate + 4-Hydroxyvoriconazole  (cytosol)
   Genes: 205913_11_408_56_peg

26. 5-hydroxy-fluvastatin-glucuronide beta-glucuronidase
   5-hydroxy-fluvastatin-glucuronide + H2O → 5-hydroxy-fluvastatin + D-glucuronate  (cytosol)
   Genes: 205913_11_408_56_peg

27. 5-Hydroxy-Sulfapyridine-O-Glucuronide beta-glucuronidase
   5-Hydroxy-Sulfapyridine-O-Glucuronide + H2O → 5-Hydroxy-Sulfapyridine + D-glucuronate + H+  (cytosol)
   Genes: 205913_11_408_56_peg

28. 6-beta-OH-gliclazide-glucuronide beta-glucuronidase
   6-beta-OH-gliclazide-glucuronide + H2O → 6-beta-OH-gliclazide + D-glucuronate  (cytosol)
   Genes: 205913_11_408_56_peg

29. 6-hydroxy-fluvastatin-glucuronide beta-glucuronidase
   6-hydroxy-fluvastatin-glucuronide + H2O → 6-hydroxy-fluvastatin + D-glucuronate  (cytosol)
   Genes: 205913_11_408_56_peg

30. 7-beta-OH-gliclazide beta-glucuronidase
   7-beta-OH-gliclazide-glucuronide + H2O → 7-beta-OH-gliclazide + D-glucuronate  (cytosol)
   Genes: 205913_11_408_56_peg

31. 7-hydroxy-Efavirenz Glucuronide beta-glucuronidase
   H2O + 7-hydroxy-Efavirenz Glucuronide → D-glucuronate + 7-hydroxy-Efavirenz  (cytosol)
   Genes: 205913_11_408_56_peg

32. 8 14-Dihydroxyefavirenz Glucuronide beta-glucuronidase
   H2O + 8,14-Dihydroxyefavirenz Glucuronide → D-glucuronate + 8,14-Dihydroxyefavirenz  (cytosol)
   Genes: 205913_11_408_56_peg

33. 8-hydroxy-Efavirenz Glucuronide beta-glucuronidase
   H2O + 8-hydroxy-Efavirenz Glucuronide → D-glucuronate + 8-hydroxy-Efavirenz  (cytosol)
   Genes: 205913_11_408_56_peg

34. Acetaminophen glucuronide beta-glucuronidase
   Acetaminophen glucuronide + H2O → Acetaminophen/ paracetamol + D-glucuronate  (cytosol)
   Genes: 205913_11_408_56_peg

35. Acetaminophen Glucuronide beta-glucuronidase
   Acetaminophen Glucuronide + H2O → Acetaminophen/ paracetamol + D-glucuronate  (cytosol)
   Genes: 205913_11_408_56_peg

36. Acetyl 4-Aminobenzoylglycine Glucuronide beta-glucuronidase
   Acetyl 4-Aminobenzoylglycine Glucuronide + H2O → Acetyl 4-Aminobenzoylglycine + D-glucuronate  (cytosol)
   Genes: 205913_11_408_56_peg

37. 4-Hydroxyalprazolam Glucuronide beta-glucuronidase
   4-Hydroxyalprazolam Glucuronide + H2O → 4-Hydroxyalprazolam + D-glucuronate  (cytosol)
   Genes: 205913_11_408_56_peg

38. Alpha-Hydroxyalprazolam Glucuronide beta-glucuronidase
   Alpha-Hydroxyalprazolam Glucuronide + H2O → Alpha-Hydroxyalprazolam + D-glucuronate  (cytosol)
   Genes: 205913_11_408_56_peg

39. Desmethylalfentanil Glucuronide (AM14 Glucuronide) beta-glucuronidase
   H2O + Desmethylalfentanil Glucuronide (AM14 Glucuronide) → D-glucuronate + Desmethylalfentanil (AM14)  (cytosol)
   Genes: 205913_11_408_56_peg

40. AM1c-glucuronide (cyclosporine) beta-glucuronidase
   AM1c-glucuronide (cyclosporine) + H2O → AM1c (cyclosporine) + D-glucuronate  (cytosol)
   Genes: 205913_11_408_56_peg

41. N-(4-Hydroxyphenyl)Propanamide Glucuronide (AM5 Glucuronide) beta-glucuronidase
   H2O + N-(4-Hydroxyphenyl)Propanamide Glucuronide (AM5 Glucuronide) → D-glucuronate + N-(4-Hydroxyphenyl)Propanamide (AM5)  (cytosol)
   Genes: 205913_11_408_56_peg

42. Desmethylnoralfentanil Glucuronide (AM6 Glucuronide) beta-glucuronidase
   H2O + Desmethylnoralfentanil Glucuronide (AM6 Glucuronide) → D-glucuronate + Desmethylnoralfentanil (AM6)  (cytosol)
   Genes: 205913_11_408_56_peg

43. Carboxylamiodarone Glucuronide (M19) beta-glucuronidase
   H2O + Carboxylamiodarone Glucuronide (M19) → D-glucuronate + Carboxylamiodarone (M12)  (cytosol)
   Genes: 205913_11_408_56_peg

44. Amiodarone Glucuronide (M16) beta-glucuronidase
   H2O + Amiodarone Glucuronide (M16) → D-glucuronate + Amiodarone  (cytosol)
   Genes: 205913_11_408_56_peg

45. Amantadine M6 Glucuronide beta-glucuronidase
   Amantadine M6 Glucuronide + H2O → Oxidation Product Of M3 M6 + D-glucuronate  (cytosol)
   Genes: 205913_11_408_56_peg

46. 4-Aminobenzoylglycine Glucuronide beta-glucuronidase
   4-Aminobenzoylglycine Glucuronide + H2O → 4-Aminobenzoylglycine + D-glucuronate  (cytosol)
   Genes: 205913_11_408_56_peg

47. Atorvastatin-acyl-glucuronide / G2 beta-glucuronidase
   Atorvastatin-acyl-glucuronide / G2 → Atorvastatin-lactone + D-glucuronate  (cytosol)
   Genes: 205913_11_408_56_peg

48. Atorvastatin-ether-glucuronide -G1 beta-glucuronidase
   H2O + Atorvastatin-ether-glucuronide -G1 → D-glucuronate + Atorvastatin acid  (cytosol)
   Genes: 205913_11_408_56_peg

49. Atorvastatin-lactone-ether-glucuronide / G3 beta-glucuronidase
   Atorvastatin-lactone-ether-glucuronide / G3 + H2O → Atorvastatin-lactone + D-glucuronate  (cytosol)
   Genes: 205913_11_408_56_peg

50. Bis-(P-Hydroxy-Phenyl)-Pyridyl-2-Methane Glucuronide beta-glucuronidase
   Bis-(P-Hydroxy-Phenyl)-Pyridyl-2-Methane Glucuronide + H2O → (Bis-(P-Hydroxyphenyl)-Pyridyl-2-Methane + D-glucuronate + H+  (cytosol)
   Genes: 205913_11_408_56_peg

51. BILR M10 beta-glucuronidase
   BILR M10 + H2O → BILR 355 + D-glucuronate + H+  (cytosol)
   Genes: 205913_11_408_56_peg

52. BILR M12 beta-glucuronidase
   BILR M12 + H2O → BILR M7 + D-glucuronate + H+  (cytosol)
   Genes: 205913_11_408_56_peg

53. BILR M15 beta-glucuronidase
   BILR M15 + H2O → BILR M14 + D-glucuronate + H+  (cytosol)
   Genes: 205913_11_408_56_peg

54. BILR M16 beta-glucuronidase
   BILR M16 + H2O → BILR 355 + D-glucuronate + H+  (cytosol)
   Genes: 205913_11_408_56_peg

55. Bosentan Glucuronide beta-glucuronidase
   H2O + Bosentan Glucuronide → D-glucuronate + Bosentan  (cytosol)
   Genes: 205913_11_408_56_peg

56. Benzoic Acid Glucuronide beta-glucuronidase
   Benzoic Acid Glucuronide + H2O → Benzoate + D-glucuronate + H+  (cytosol)
   Genes: 205913_11_408_56_peg

57. S-carboxy ibuprofen beta-glucuronidase
   S-carboxy ibuprofen glucuronide + H2O → S-carboxy ibuprofen + D-glucuronate + H+  (cytosol)
   Genes: 205913_11_408_56_peg

58. Carbamazepine Glucuronide beta-glucuronidase
   Carbamazepine Glucuronide + H2O → Carbamazepine + D-glucuronate  (cytosol)
   Genes: 205913_11_408_56_peg

59. CD6168 Glucuronide beta-glucuronidase
   CD6168 Glucuronide + H2O → CD6168 + D-glucuronate + 2 H+  (cytosol)
   Genes: 205913_11_408_56_peg

60. Chloramphenicol 3-Glucuronide beta-glucuronidase
   Chloramphenicol 3-Glucuronide + H2O → Chloramphenicol + D-glucuronate  (cytosol)
   Genes: 205913_11_408_56_peg

61. Chloramphenicol Microbiota nitroreduction
   Chloramphenicol + H+ + NADPH ⇌ H2O + NADP+ + Nitrosochloramphenicol  (cytosol)
   Genes: 205913_11_1266_peg

62. Carboxycelecoxib Glucuronide beta-glucuronidase
   Carboxycelecoxib Glucuronide + H2O → Carboxycelecoxib + D-glucuronate + H+  (cytosol)
   Genes: 205913_11_408_56_peg

63. Celecoxib Glucuronide beta-glucuronidase
   Celecoxib Glucuronide + H2O → Celecoxib + D-glucuronate  (cytosol)
   Genes: 205913_11_408_56_peg

64. Clopidogrel Acyl-Beta-D-Glucuronide beta-glucuronidase
   Clopidogrel Acyl-Beta-D-glucuronide + H2O → Clopidogrel Carboxylic Acid + D-glucuronate  (cytosol)
   Genes: 205913_11_408_56_peg

65. Cerivastatin-M1-glucuronide beta-glucuronidase
   Cerivastatin-M1-glucuronide + H2O → Cerivastatin-M1 + D-glucuronate  (cytosol)
   Genes: 205913_11_408_56_peg

66. Cerivastatin-M23-glucuronide beta-glucuronidase
   Cerivastatin-M23-glucuronide + H2O → Cerivastatin-M23 + D-glucuronate  (cytosol)
   Genes: 205913_11_408_56_peg

67. Deaminated Amiodarone Glucuronide (M14) beta-glucuronidase
   Deaminated Amiodarone Glucuronide (M14) + H2O → Deaminated Amiodarone (M5) + D-glucuronate  (cytosol)
   Genes: 205913_11_408_56_peg

68. Diclofenac Acyl Glucuronide beta-glucuronidase
   Diclofenac Acyl Glucuronide + H2O → Diclofenac + D-glucuronate + H+  (cytosol)
   Genes: 205913_11_408_56_peg

69. Di-N-Desethylamiodarone Glucuronide Conjugate (DDEA_Glc) beta-glucuronidase
   Di-N-desethylamiodarone Glucuronide Conjugate (DDEA-Glc) + H2O → Di-N-desethylamiodarone (DDEA) + D-glucuronate  (cytosol)
   Genes: 205913_11_408_56_peg

70. Desmethylastemozole Glucuronide beta-glucuronidase
   Desmethylastemozole Glucuronide + H2O → Desmethylastemizole + D-glucuronate  (cytosol)
   Genes: 205913_11_408_56_peg

71. Digoxin 16-Glucuronide beta-glucuronidase
   Digoxin 16-Glucuronide + H2O → Digoxin + D-glucuronate  (cytosol)
   Genes: 205913_11_408_56_peg

72. Deleobuvir Glucuronide beta-glucuronidase
   Deleobuvir Glucuronide + H2O → Deleobuvir + D-glucuronate + 2 H+  (cytosol)
   Genes: 205913_11_408_56_peg

73. Donepezil Metabolite M11 beta-glucuronidase
   Donepezil Metabolite M11 + H2O → 6-O-Desmethyldonepezil + D-glucuronate  (cytosol)
   Genes: 205913_11_408_56_peg

74. Donepezil Metabolite M12 beta-glucuronidase
   Donepezil Metabolite M12 + H2O → 5-O-Desmethyl Donepezil + D-glucuronate  (cytosol)
   Genes: 205913_11_408_56_peg

75. Donepezil Metabolite M13 beta-glucuronidase
   Donepezil Metabolite M13 + H2O → Donepezil Metabolite M9 + D-glucuronate  (cytosol)
   Genes: 205913_11_408_56_peg

76. Donepezil Metabolite M14 beta-glucuronidase
   Donepezil Metabolite M14 + H2O → Donepezil Metabolite M9 + D-glucuronate  (cytosol)
   Genes: 205913_11_408_56_peg

77. Etravarine Dihydroxylated Glucuronide beta-glucuronidase
   H2O + Etravarine Dihydroxylated Glucuronide → D-glucuronate + Etravarine Dihydroxylated (M4, M5, M6)  (cytosol)
   Genes: 205913_11_408_56_peg

78. Dihydroxyvoriconazole Glucuronide beta-glucuronidase
   Dihydroxyvoriconazole Glucuronide + H2O → Dihydroxyvoriconazole + D-glucuronate + H+  (cytosol)
   Genes: 205913_11_408_56_peg

79. Dextrorphan O-Glucuronide beta-glucuronidase
   Dextrorphan O-Glucuronide + H2O → Dextrorphan + D-glucuronate  (cytosol)
   Genes: 205913_11_408_56_peg

80. Efavirenz Glucuronide beta-glucuronidase
   H2O + Efavirenz Glucuronide → D-glucuronate + Efavirenz  (cytosol)
   Genes: 205913_11_408_56_peg

81. Eltrombopag Glucuronide (M2) beta-glucuronidase
   Eltrombopag Glucuronide (M2) + H2O → Eltrombopag + D-glucuronate + H+  (cytosol)
   Genes: 205913_11_408_56_peg

82. Eltrombopag M3 (Glucuronide Conjugate) beta-glucuronidase
   2 S-Adenosyl-L-homocysteine + Eltrombopag M3 (Glucuronide Conjugate) + 4 H+ + 2 NADH → 2 S-Adenosyl-L-methionine + D-glucuronate + 2 NAD+ + Sb-611855 (Intermediate Of M3)  (cytosol)
   Genes: 205913_11_408_56_peg

83. Eltrombopag M4 (Glucuronide Conjugate) beta-glucuronidase
   Eltrombopag M4 (Glucuronide Conjugate) + H2O → D-glucuronate + H+ + Sb-Y (Intermediate Of M4)  (cytosol)
   Genes: 205913_11_408_56_peg

84. Estradiol-17-glucuronide beta-glucuronidase
   17beta-estradiol 3-glucosiduronic acid + H2O → Estradiol + D-glucuronate + H+  (cytosol)
   Genes: 205913_11_408_56_peg

85. Estriol-16-glucuronide beta-glucuronidase
   H2O + 16-Glucuronide-estriol → Estriol + D-glucuronate  (cytosol)
   Genes: 205913_11_408_56_peg

86. Estrone-3-glucuronide beta-glucuronidase
   Estrone 3-glucosiduronic acid + H2O → Estrone + D-glucuronate + H+  (cytosol)
   Genes: 205913_11_408_56_peg

87. Ezetimibe Glucuronide beta-glucuronidase
   Ezetimibe Glucuronide + H2O → Ezetimibe + D-glucuronate  (cytosol)
   Genes: 205913_11_408_56_peg

88. Fluvstatin-glucuronide beta-glucuronidase
   Fluvstatin-glucuronide + H2O → Fluvastatin + D-glucuronate  (cytosol)
   Genes: 205913_11_408_56_peg

89. Des-isopropyl-dihydro-fluvastatin-tetranor-glucuronide beta-glucuronidase
   Des-isopropyl-dihydro-fluvastatin-tetranor-glucuronide + H2O → Des-isopropyl-dihydro-fluvastatin-tetranor + D-glucuronate + H+  (cytosol)
   Genes: 205913_11_408_56_peg

90. Glucuronide-conjugate of 3-methoxy-acetaminophen beta-glucuronidase
   H2O + Glucuronide-conjugate of 3-methoxy-acetaminophen → D-glucuronate + 3-methoxy-acetaminophen  (cytosol)
   Genes: 205913_11_408_56_peg

91. Galantamine Glucuronide beta-glucuronidase
   Galantamine Glucuronide + H2O → D-glucuronate + Galantamine  (cytosol)
   Genes: 205913_11_408_56_peg

92. Gemfibrozil 1-O-Beta-Glucuronide beta-glucuronidase
   Gemfibrozil 1-O-Beta-Glucuronide + H2O → D-glucuronate + Gemfibrozil + H+  (cytosol)
   Genes: 205913_11_408_56_peg

93. M3 Glucuronide beta-glucuronidase
   M3 Glucuronide + H2O → D-glucuronate + Gemfibrozil M3 (Benzoic Acid Metabolite) + H+  (cytosol)
   Genes: 205913_11_408_56_peg

94. M2 Glucuronide beta-glucuronidase
   M2 Glucuronide + H2O → D-glucuronate + Gemfibrozil M2 (Benzyl Alcohol Metabolite) + H+  (cytosol)
   Genes: 205913_11_408_56_peg

95. M1 Glucuronide beta-glucuronidase
   M1 Glucuronide + H2O → D-glucuronate + Gemfibrozil M1 (4-Ring Hydroxylated Metabolite) + H+  (cytosol)
   Genes: 205913_11_408_56_peg

96. Glucuronide-thiomethyl-acetaminophen conjugate beta-glucuronidase
   Glucuronide-thiomethyl-acetaminophen conjugate + H2O → D-glucuronate + Thiomethyl-conjugate-acetaminophen  (cytosol)
   Genes: 205913_11_408_56_peg

97. Hesperetin 3 7-Diglucuronide beta-glucuronidase
   H2O + Hesperetin 3,7-Diglucuronide → D-glucuronate + Hesperetin 7-O-Glucuronide (Aglycone Of Hesperidin)  (cytosol)
   Genes: 205913_11_408_56_peg

98. Hesperetin 7-O-Glucuronide (Aglycone Of Hesperidin) beta-glucuronidase
   H2O + Hesperetin 7-O-Glucuronide (Aglycone Of Hesperidin) → D-glucuronate + Hesperetin  (cytosol)
   Genes: 205913_11_408_56_peg

99. Hesperetin 3 7-Diglucuronide beta-glucuronidase
   H2O + Hesperetin 3,7-Diglucuronide → D-glucuronate + Hesperetin 3-O-Glucuronide (Aglycone Of Hesperidin)  (cytosol)
   Genes: 205913_11_408_56_peg

100. Hesperetin 3-O-Glucuronide (Aglycone Of Hesperidin) beta-glucuronidase
   H2O + Hesperetin 3-O-Glucuronide (Aglycone Of Hesperidin) → D-glucuronate + Hesperetin  (cytosol)
   Genes: 205913_11_408_56_peg

101. Hesperetin 3-O-Glucuronide 7-Sulfate beta-glucuronidase
   H2O + Hesperetin 3-O-Glucuronide 7-Sulfate → D-glucuronate + Hesperetin 7-O-Sulfate  (cytosol)
   Genes: 205913_11_408_56_peg

102. Hesperetin 7-O-Glucuronide 3-Sulfate beta-glucuronidase
   H2O + Hesperetin 7-O-Glucuronide 3-Sulfate → D-glucuronate + Hesperetin 3-O-Sulfate  (cytosol)
   Genes: 205913_11_408_56_peg

103. Ibuprofen acyl glucuronide beta-glucuronidase
   H2O + Ibuprofen acyl glucuronide → D-glucuronate + H+ + Ibuprofen-S  (cytosol)
   Genes: 205913_11_408_56_peg

104. Indomethacin Glucuronide beta-glucuronidase
   H2O + Indomethacin Glucuronide → D-glucuronate + H+ + Indomethacin  (cytosol)
   Genes: 205913_11_408_56_peg

105. Indanyl Glucuronide M1 beta-glucuronidase
   H2O + Indanyl Glucuronide M1 → D-glucuronate + H+ + Indinavir  (cytosol)
   Genes: 205913_11_408_56_peg

106. Isosorbide 5-Mononitrate 2-Beta-D-Glucuronide beta-glucuronidase
   H2O + Isosorbide 5-Mononitrate 2-Beta-D-glucuronide → D-glucuronate + Isosorbide 5-Mononitrate  (cytosol)
   Genes: 205913_11_408_56_peg

107. Ketoprofen Glucuronide beta-glucuronidase
   H2O + Ketoprofen Glucuronide → D-glucuronate + H+ + Ketoprofen (2-(3-Benzoylphenyl)Propionic Acid)  (cytosol)
   Genes: 205913_11_408_56_peg

108. Losartan-N1-glucuronide beta-glucuronidase
   H2O + Losartan-N1-glucuronide → D-glucuronate + H+ + Losartan  (cytosol)
   Genes: 205913_11_408_56_peg

109. Losartan-M4 (glucuronide derivative) beta-glucuronidase
   H2O + Losartan-M4 (glucuronide derivative) → D-glucuronate + H+ + Losartan-E3174/ losartan-M6  (cytosol)
   Genes: 205913_11_408_56_peg

110. Losartan-N2-glucuronide / Losartan-M7 beta-glucuronidase
   H2O + Losartan-N2-glucuronide / Losartan-M7 → D-glucuronate + H+ + Losartan  (cytosol)
   Genes: 205913_11_408_56_peg

111. Midazolam-glucuronide beta-glucuronidase
   H2O + Midazolam-Glucuronide → D-glucuronate + H+ + Midazolam  (cytosol)
   Genes: 205913_11_408_56_peg

112. Midazolam Glucuronide beta-glucuronidase
   H2O + Midazolam Glucuronide → D-glucuronate + Midazolam  (cytosol)
   Genes: 205913_11_408_56_peg

113. Misonidazole Glucuronide beta-glucuronidase
   H2O + Misonidazole Glucuronide → D-glucuronate + Misonidazole  (cytosol)
   Genes: 205913_11_408_56_peg

114. Morphine 3-Glucuronide beta-glucuronidase
   H2O + Morphine 3-Glucuronide → D-glucuronate + Morphine  (cytosol)
   Genes: 205913_11_408_56_peg

115. Morphine 6-Glucuronide beta-glucuronidase
   H2O + Morphine 6-Glucuronide → D-glucuronate + Morphine  (cytosol)
   Genes: 205913_11_408_56_peg

116. Metronidazole Beta-D-Glucuronide beta-glucuronidase
   H2O + Metronidazole Beta-D-glucuronide → D-glucuronate + Metronidazole  (cytosol)
   Genes: 205913_11_408_56_peg

117. Nisoldipine (M5) Glucuronide beta-glucuronidase
   H2O + Nisoldipine (M5) Glucuronide → D-glucuronate + H+ + Nisoldipine (M5)  (cytosol)
   Genes: 205913_11_408_56_peg

118. Norverapamil Glucuronide beta-glucuronidase
   H2O + H+ + Norverapamil Glucuronide → D-glucuronate + Norverapamil  (cytosol)
   Genes: 205913_11_408_56_peg

119. N-Hydroxylated Phenacetin Glucuronide beta-glucuronidase
   N-Hydroxylated Phenacetin Glucuronide + H2O → N-Hydroxylated Phenacetin + D-glucuronate  (cytosol)
   Genes: 205913_11_408_56_peg

120. O-Desmethylepigalantamine Glucuronide beta-glucuronidase
   H2O + O-Desmethylepigalantamine Glucuronide → D-glucuronate + O-Desmethylepigalantamine  (cytosol)
   Genes: 205913_11_408_56_peg

121. O-Desmethylgalantamine Glucuronide beta-glucuronidase
   H2O + O-Desmethylgalantamine Glucuronide → D-glucuronate + O-Desmethylgalantamine  (cytosol)
   Genes: 205913_11_408_56_peg

122. Etravarine Monohydroxylated Glucuronide (M7) beta-glucuronidase
   H2O + Etravarine Monohydroxylated Glucuronide (M7) → D-glucuronate + H+ + Etravarine Monohydroxylated (M1, M2, M3)  (cytosol)
   Genes: 205913_11_408_56_peg

123. Phenobarbital O-Glucuronide beta-glucuronidase
   H2O + Phenobarbital O-Glucuronide → D-glucuronate + P-Hydroxyphenobarbital  (cytosol)
   Genes: 205913_11_408_56_peg

124. 3-(3-Hydroxyphenyl)Propionate Glucuronide beta-glucuronidase
   H2O + 3-(3-Hydroxyphenyl)Propionate Glucuronide → D-glucuronate + P-hydroxyphenylpropionic acid  (cytosol)
   Genes: 205913_11_408_56_peg

125. Phenacetin Glucuronide beta-glucuronidase
   H2O + Phenacetin Glucuronide → N-Hydroxylated Phenacetin + D-glucuronate  (cytosol)
   Genes: 205913_11_408_56_peg

126. Probenecid Acyl Beta-D-Glucuronide beta-glucuronidase
   H2O + Probenecid Acyl Beta-D-glucuronide → D-glucuronate + H+ + Probenecid  (cytosol)
   Genes: 205913_11_408_56_peg

127. Prontosil Glucuronide beta-glucuronidase
   H2O + Prontosil Glucuronide → D-glucuronate + Prontosil  (cytosol)
   Genes: 205913_11_408_56_peg

128. Propranolol Glucuronide beta-glucuronidase
   H2O + Propranolol Glucuronide → D-glucuronate + Propranolol  (cytosol)
   Genes: 205913_11_408_56_peg

129. Paroxetine Mii Glucuronide beta-glucuronidase
   H2O + Paroxetine Mii Glucuronide → D-glucuronate + H+ + Paroxetine Mii  (cytosol)
   Genes: 205913_11_408_56_peg

130. Paroxetine Mi Glucuronide beta-glucuronidase
   H2O + Paroxetine Mi Glucuronide → D-glucuronate + H+ + Paroxetine Mi  (cytosol)
   Genes: 205913_11_408_56_peg

131. Pitavastatin-glucuronide beta-glucuronidase
   H2O + Pitavastatin-glucuronide → H+ + D-glucuronate + Pitavastatin  (cytosol)
   Genes: 205913_11_408_56_peg

132. Pravastatin glucuronide beta-glucuronidase
   H2O + Pravastatin glucuronide → D-glucuronate + Pravastatin  (cytosol)
   Genes: 205913_11_408_56_peg

133. Lactam N-Glucuronide Of R406 beta-glucuronidase
   H2O + Lactam-N-glucuronide Of R406 → D-glucuronate + R406  (cytosol)
   Genes: 205913_11_408_56_peg

134. Glucuronide R529 beta-glucuronidase
   H2O + Glucuronide R529 → D-glucuronate + R529  (cytosol)
   Genes: 205913_11_408_56_peg

135. Regorafenib-glucuronide beta-glucuronidase
   H2O + Regorafenib-N-ß-glucuronide → D-glucuronate + H+ + Regorafenib  (cytosol)
   Genes: 205913_11_408_56_peg

136. Repaglinide Acyl-Beta-D-Glucuronide beta-glucuronidase
   H2O + Repaglinide Acyl-Beta-D-glucuronide → D-glucuronate + H+ + Repaglinide  (cytosol)
   Genes: 205913_11_408_56_peg

137. SKF 104557 Carbamyl Glucuronide beta-glucuronidase
   H2O + SKF 104557 Carbamyl Glucuronide → CO2 + D-glucuronate + H+ + SKF 104557 (N-Despropyl Ropinirole)  (cytosol)
   Genes: 205913_11_408_56_peg

138. SKF 96990 Glucuronide beta-glucuronidase
   H2O + SKF 96990 Glucuronide → D-glucuronate + SKF 96990  (cytosol)
   Genes: 205913_11_408_56_peg

139. SKF 89124 Glucuronide beta-glucuronidase
   H2O + SKF 89124 Glucuronide → D-glucuronate + Hydroxy Ropinirole  (cytosol)
   Genes: 205913_11_408_56_peg

140. Rosuvastatin-glucuronide beta-glucuronidase
   H2O + Rosuvastatin-glucuronide → H+ + D-glucuronate + Rosuvastatin  (cytosol)
   Genes: 205913_11_408_56_peg

141. SCH 488128 beta-glucuronidase
   H2O + SCH 488128 → Ezetimibe + D-glucuronate  (cytosol)
   Genes: 205913_11_408_56_peg

142. SCH 57871 Glucuronide beta-glucuronidase
   H2O + SCH 57871 Glucuronide → D-glucuronate + SCH 57871  (cytosol)
   Genes: 205913_11_408_56_peg

143. Nw 1689 Acyl Glucuronide beta-glucuronidase
   H2O + Nw 1689 Acyl Glucuronide → D-glucuronate + H+ + Nw 1689 (N-Dealkylated Safinamide)  (cytosol)
   Genes: 205913_11_408_56_peg

144. Sulfathiazole Glucuronide beta-glucuronidase
   H2O + Sulfathiazole Glucuronide → D-glucuronate + Sulfathiazole  (cytosol)
   Genes: 205913_11_408_56_peg

145. Simvastatin-acyl-glucuronide beta-glucuronidase
   H2O + Simvastatin-acyl-glucuronide → D-glucuronate + H+ + Simvastatin dihydroxy acid form  (cytosol)
   Genes: 205913_11_408_56_peg

146. 2-Sulfamoylacetylphenol Glucuronide beta-glucuronidase
   H2O + 2-Sulfamoylacetylphenol Glucuronide → D-glucuronate + 2-Sulfamoylacetylphenol  (cytosol)
   Genes: 205913_11_408_56_peg

147. SN38 glucuronide beta-glucuronidase
   H2O + SN38 glucuronide → D-glucuronate + SN-38  (cytosol)
   Genes: 205913_11_408_56_peg

148. Sulfinpyrazone Glucuronide beta-glucuronidase
   H2O + Sulfinpyrazone Glucuronide → D-glucuronate + Sulfinpyrazone + H+  (cytosol)
   Genes: 205913_11_408_56_peg

149. Sulfinpyrazone Sulfone Glucuronide beta-glucuronidase
   H2O + Sulfinpyrazone Sulfone Glucuronide → D-glucuronate + Sulfinpyrazone Sulfone + H+  (cytosol)
   Genes: 205913_11_408_56_peg

150. Sitagliptin M3 (Ether Glucuronide Conjugate Of A Hydroxylated Derivative) beta-glucuronidase
   H2O + Sitagliptin M3 (Ether Glucuronide Conjugate Of A Hydroxylated Derivative) → D-glucuronate + Sitagliptin  (cytosol)
   Genes: 205913_11_408_56_peg

151. Sitagliptin M4 (N-Carbomyl Glucuronide Conjugate) beta-glucuronidase
   H2O + H+ + Sitagliptin M4 (N-Carbomyl Glucuronide Conjugate) → CO2 + D-glucuronate + Sitagliptin  (cytosol)
   Genes: 205913_11_408_56_peg

152. S-4-Hydroxywarfarin Glucuronate beta-glucuronidase
   S-4-Hydroxywarfarin Glucuronate + H2O → S-4-Hydroxywarfarin + D-glucuronate + 2 H+  (cytosol)
   Genes: 205913_11_408_56_peg

153. S-6-Hydroxywarfarin Glucuronate beta-glucuronidase
   S-6-Hydroxywarfarin Glucuronate + H2O → S-6-Hydroxywarfarin + D-glucuronate + 2 H+  (cytosol)
   Genes: 205913_11_408_56_peg

154. N-(2-Methyl-3-Chlorophenyl)-Anthranilic Acid beta-glucuronidase
   H2O + N-(2-Methyl-3-Chlorophenyl)-Anthranilic Acid → D-glucuronate + H+ + Tolfenamic Acid  (cytosol)
   Genes: 205913_11_408_56_peg

155. Troglitazone Glucuronide beta-glucuronidase
   H2O + Troglitazone Glucuronide → D-glucuronate + Troglitazone  (cytosol)
   Genes: 205913_11_408_56_peg

156. N-(2-Hydroxymethyl-3-Chlorophenyl)-Anthranilic Acid beta-glucuronidase
   H2O + Tolfenamic acid M1 → D-glucuronate + H+ + Tolfenamic Acid 2  (cytosol)
   Genes: 205913_11_408_56_peg

157. N-(2-Hydroxymethyl-3-Chloro-4-Hydroxyphenyl)-Anthranilic Acid beta-glucuronidase
   H2O + Tolfenamic acid M2 → D-glucuronate + H+ + Tolfenamic Acid 2A  (cytosol)
   Genes: 205913_11_408_56_peg

158. N-(2-Formyl-3-Chlorophenyl) Anthranilic Acid beta-glucuronidase
   H2O + Tolfenamic acid M3 → D-glucuronate + H+ + Tolfenamic Acid 3  (cytosol)
   Genes: 205913_11_408_56_peg

159. Tolfenamic Acid M4A beta-glucuronidase
   H2O + Tolfenamic Acid M4A → D-glucuronate + H+ + Tolfenamic Acid 1A  (cytosol)
   Genes: 205913_11_408_56_peg

160. N-(2-Methyl-3- Chloro-4-Hydroxyphenyl)-Anthranilic Acid beta-glucuronidase
   H2O + Tolfenamic acid M4 → D-glucuronate + H+ + Tolfenamic Acid 1A  (cytosol)
   Genes: 205913_11_408_56_peg

161. Tolfenamic Acid M5A beta-glucuronidase
   H2O + Tolfenamic Acid M5A → D-glucuronate + Tolfenamic Acid 1B  (cytosol)
   Genes: 205913_11_408_56_peg

162. Tolfenamic Acid M5B beta-glucuronidase
   H2O + Tolfenamic Acid M5B → D-glucuronate + Tolfenamic acid M5  (cytosol)
   Genes: 205913_11_408_56_peg

163. N-(2-Methyl-3-Chloro-5-Hydroxyphenyl)-Anthranilic Acid beta-glucuronidase
   H2O + Tolfenamic acid M5 → D-glucuronate + H+ + Tolfenamic Acid 1B  (cytosol)
   Genes: 205913_11_408_56_peg

164. N-(2-Carboxy-3-Chlorophenyl)-Anthranilic Acid beta-glucuronidase
   H2O + Tolfenamic acid M6 → D-glucuronate + H+ + Tolfenamic Acid 4  (cytosol)
   Genes: 205913_11_408_56_peg

165. N-(2-Methyl-3-Chloro-4-Metoxyphenyl)-Anthranilic Acid beta-glucuronidase
   H2O + Tolfenamic acid M9 → D-glucuronate + H+ + Tolfenamic Acid 1X  (cytosol)
   Genes: 205913_11_408_56_peg

166. Telmisartan Glucuronide beta-glucuronidase
   H2O + Telmisartan Glucuronide → D-glucuronate + H+ + Telmisartan  (cytosol)
   Genes: 205913_11_408_56_peg

167. Tolcapone N-Acetyl Amino Glucuronide beta-glucuronidase
   H2O + Tolcapone-N-acetyl Amino Glucuronide → D-glucuronate + Tolcapone-N-acetyl Amino Metabolite  (cytosol)
   Genes: 205913_11_408_56_peg

168. Tolcapone Amine Glucuronide beta-glucuronidase
   H2O + Tolcapone Amine Glucuronide → D-glucuronate + Tolcapone Amine Derivative  (cytosol)
   Genes: 205913_11_408_56_peg

169. Tolcapone 3-Beta-D-Glucuronide beta-glucuronidase
   H2O + Tolcapone 3-Beta-D-glucuronide → D-glucuronate + Tolcapone  (cytosol)
   Genes: 205913_11_408_56_peg

170. Tempol 1-O-Glucuronide And 4-O-Glucoside beta-glucuronidase
   H2O + Tempol 1-O-Glucuronide And 4-O-Glucoside → D-glucuronate + H+ + Tempol 4-O-Glucoside  (cytosol)
   Genes: 205913_11_408_56_peg

171. Tempol 4-O-Glucuronide beta-glucuronidase
   H2O + Tempol 4-O-Glucuronide → D-glucuronate + H+ + Tempol Hydroxylamine  (cytosol)
   Genes: 205913_11_408_56_peg

172. Thiomethyl-sulphoxide-acetaminophen-glucuronide beta-glucuronidase
   H2O + Thiomethyl-sulphoxide-acetaminophen-glucuronide → D-glucuronate + Thiomethyl-sulphoxide-conjugate-acetaminophen  (cytosol)
   Genes: 205913_11_408_56_peg

Genes: 205913_11_1266_peg, 205913_11_1819_8_peg, 205913_11_1584_peg, 205913_11_408_56_peg